Lysine degradation in an organism or community that the file does not name
Subsystem of model_project_jg_please_work (BioSystemsUM/biomeneco), a genome-scale metabolic model of an organism or community that the file does not name. It holds 3 reactions and 3 genes.

1. 4-Trimethylammoniobutanal + NAD+ + H2O <=> 4-Trimethylammoniobutanoate + NADH + H+ (R03283_in), EC 1.2.1.47, 1.2.1.3
   4-Trimethylammoniobutanal + NAD+ + H2O <-> 4-Trimethylammoniobutanoate + NADH + H+  (inlasmic)
   Genes: WP_010873792.1

2. 2 Acetyl-CoA <=> CoA + Acetoacetyl-CoA (R00238_in), EC 2.3.1.9, 2.3.1.16
   2 Acetyl-CoA <-> Acetoacetyl-CoA + CoA  (inlasmic)
   Genes: WP_223211359.1

3. 2-Oxoadipate + CoA + NAD+ <=> Glutaryl-CoA + CO2 + NADH + H+ (R01933_in), EC 1.2.4.2, 2.3.1.61, 1.8.1.4
   CoA + 2-Oxoadipate + NAD+ <-> Glutaryl-CoA + CO2 + NADH + H+  (inlasmic)
   Genes: WP_020861380.1

Genes: WP_010873792.1, WP_223211359.1, WP_020861380.1